A KEGG organism pathway
Organism: Picosynechococcus sp. PCC 7003 (Prokaryotes > Bacteria > Cyanobacteriota > Picosynechococcus)
Projected from a reference pathway through KEGG orthologs, so not all of it need apply to this organism.

## Reaction sequence 1 (genes listed for only part of it)
1) Pyruvate => (R)-2-Methylmalate. Reaction R07399. No gene is listed for this step.
2) (R)-2-Methylmalate <=> 2-Methylmaleate. (R)-2-Methylmalate <=> 2-Methylmaleate + H2O (R03896, EC 4.2.1.35). Catalysed by 3-isopropylmalate/(R)-2-methylmalate dehydratase large subunit: AWQ21_06865; 3-isopropylmalate/(R)-2-methylmalate dehydratase small subunit: AWQ21_02400.
3) 2-Methylmaleate <=> D-erythro-3-Methylmalate. 2-Methylmaleate + H2O <=> D-erythro-3-Methylmalate (R03898, EC 4.2.1.35). Catalysed by 3-isopropylmalate/(R)-2-methylmalate dehydratase large subunit: AWQ21_06865; 3-isopropylmalate/(R)-2-methylmalate dehydratase small subunit: AWQ21_02400.
4) D-erythro-3-Methylmalate <=> 2-Oxobutanoate. 2-Oxobutanoate + CO2 + NADH + H+ <=> D-erythro-3-Methylmalate + NAD+ (R00994, EC 1.1.1.85). Catalysed by 3-isopropylmalate dehydrogenase: AWQ21_12765.

## Further reactions
- Pyruvate => (S)-2-Acetolactate. (S)-2-Acetolactate + CO2 <=> 2 Pyruvate (R00226, EC 2.2.1.6). Catalysed by acetolactate synthase I/II/III large subunit: AWQ21_13945, AWQ21_14085; acetolactate synthase I/III small subunit: AWQ21_13755.
- Itaconate <=> Itaconyl-CoA. ATP + Itaconate + CoA <=> ADP + Orthophosphate + Itaconyl-CoA (R02404, EC 6.2.1.5). Catalysed by succinyl-CoA synthetase alpha subunit: AWQ21_05175; succinyl-CoA synthetase beta subunit: AWQ21_05170.

Name of this pathway: C5-Branched dibasic acid metabolism - Picosynechococcus sp. PCC 7003
KEGG pathway syl00660
Class: Metabolism > Carbohydrate metabolism
